One subsystem of Model Exported from COBRA Toolbox (emilpaulitz/PCM), a genome-scale metabolic model of an organism or community that the file does not name: 3 reactions and 2 genes.

1. 5,6-Dihydrouracil:NADP+ oxidoreductase, EC 1.3.1.2
   Nicotinamide adenine dinucleotide phosphate + 5,6-Dihydrouracil ⇌ Nicotinamide adenine dinucleotide phosphate - reduced + H+, proton + Uracil  (chloroplast)
   Genes: LOC115697488 or lcl_NC_044378.1_prot_XP_030480372.1_588

2. 3-ureidopropanoate amidohydrolase, EC 3.5.1.6
   H2O, water + H+, proton + 3-Ureidopropionate → CO2, carbon dioxide + Ammonia + beta-Alanine  (chloroplast)
   Genes: unknown gene
   Note: Evidence and GPR from Uniprot or BRENDA

3. 5,6-dihydrouracil amidohydrolase, EC 3.5.2.2
   H2O, water + 5,6-Dihydrouracil ⇌ 3-Ureidopropionate  (chloroplast)
   Genes: unknown gene
   Note: Evidence and GPR from Uniprot or BRENDA

Subsystem: MetaCyc:uracil degradation I (reductive)